One subsystem of Klebsiella_oxytoca_Metacyc (JunGeng/Microbiota-D3), a genome-scale metabolic model of Klebsiella oxytoca: 8 reactions and 11 genes.

1. 4-hydroxyphenylacetate 3-monooxygenase, EC 1.14.14.9
   (4-hydroxyphenyl)acetate + FADH2 + oxygen => 3,4-dihydroxyphenylacetate + FAD + H+ + H2O  (system)
   Genes: WP_004128599.1

2. 3,4-dihydroxyphenylacetate dioxygenase, EC 1.13.11.15
   3,4-dihydroxyphenylacetate + oxygen => 2-hydroxy-5-carboxymethylmuconate semialdehyde + H+  (system)
   Genes: WP_004098307.1

3. 2-hydroxy-5-carboxymethylmuconate semialdehyde dehydrogenase, EC 1.2.1.60
   2-hydroxy-5-carboxymethylmuconate semialdehyde + NAD+ + H2O => 5-carboxymethyl-2-hydroxymuconate + NADH + 2 H+  (system)
   Genes: WP_032719289.1

4. 5-carboxymethyl-2-hydroxymuconate isomerase, EC 5.3.3.10
   5-carboxymethyl-2-hydroxymuconate => (3E,5R)-5-carboxy-2-oxohept-3-enedioate  (system)
   Genes: WP_004098305.1

5. 5-carboxymethyl-2-oxo-hex-3-ene-1,7-dioate decarboxylase, EC 4.1.1.68
   (3E,5R)-5-carboxy-2-oxohept-3-enedioate + H+ => CO2 + (4Z)-2-oxohept-4-enedioate  (system)
   Genes: WP_032747783.1 or WP_032747785.1 or WP_047723588.1

6. 2-hydroxyhepta-2,4-dienedioate hydratase, EC 4.2.1.163
   (4Z)-2-oxohept-4-enedioate + H2O => (4S)-4-hydroxy-2-oxoheptanedioate  (system)
   Genes: WP_004098303.1

7. 4-hydroxy-2-ketopimelate aldolase, EC 4.1.2.52
   (4S)-4-hydroxy-2-oxoheptanedioate => pyruvate + succinate semialdehyde  (system)
   Genes: WP_047724588.1

8. NADP+-dependent succinate-semialdehyde dehydrogenase;succinate semialdehyde dehydrogenase;succinate-semialdehyde dehydrogenase (NADP+), EC 1.2.1.79
   NADP+ + succinate semialdehyde + H2O => NADPH + 2 H+ + succinate  (system)
   Genes: WP_032693007.1 or WP_032748090.1

Subsystem: 4-hydroxyphenylacetate degradation